2-Oxocarboxylic acid metabolism - Mycobacterium adipatum
KEGG pathway madi01210
Organism: Mycobacterium adipatum (Prokaryotes > Bacteria > Actinomycetota > Mycobacterium)
Derived from the reference map by orthology, which does not show that the pathway is active here.
Only part of this genome's gene assignments is listed here.
Class: Pathway map

[Valine/isoleucine biosynthesis, pyruvate => valine / 2-oxobutanoate => isoleucine (module M00019, complete in this genome)]
1) Pyruvate => (S)-2-Acetolactate. (S)-2-Acetolactate + CO2 <=> 2 Pyruvate (R00226, EC 2.2.1.6). Catalysed by acetolactate synthase I/II/III large subunit: A7U43_20450; acetolactate synthase I/III small subunit: A7U43_20445.
2) (S)-2-Acetolactate <=> 3-Hydroxy-3-methyl-2-oxobutanoic acid (R05071, EC 1.1.1.86). Catalysed by ketol-acid reductoisomerase: A7U43_20440.
3) 3-Hydroxy-3-methyl-2-oxobutanoic acid => (R)-2,3-Dihydroxy-3-methylbutanoate. (R)-2,3-Dihydroxy-3-methylbutanoate + NADP+ <=> 3-Hydroxy-3-methyl-2-oxobutanoic acid + NADPH + H+ (R04440, EC 1.1.1.86). Catalysed by ketol-acid reductoisomerase: A7U43_20440.
- Alternative to steps 2-3: (S)-2-Acetolactate => (R)-2,3-Dihydroxy-3-methylbutanoate. (R)-2,3-Dihydroxy-3-methylbutanoate + NADP+ <=> (S)-2-Acetolactate + NADPH + H+ (R04439, EC 1.1.1.86). Catalysed by ketol-acid reductoisomerase: A7U43_20440.
4) (R)-2,3-Dihydroxy-3-methylbutanoate => 3-Methyl-2-oxobutanoic acid. (R)-2,3-Dihydroxy-3-methylbutanoate <=> 3-Methyl-2-oxobutanoic acid + H2O (R04441, EC 4.2.1.9). Catalysed by dihydroxy-acid dehydratase: A7U43_01370, A7U43_16900.
5) 3-Methyl-2-oxobutanoic acid <=> L-Valine. L-Valine + 2-Oxoglutarate <=> 3-Methyl-2-oxobutanoic acid + L-Glutamate (R01214, EC 2.6.1.42). Catalysed by branched-chain amino acid aminotransferase: A7U43_13530, A7U43_27130.
6) New starting compound: 2-Oxobutanoate => (S)-2-Aceto-2-hydroxybutanoate. Pyruvate + 2-Oxobutanoate <=> (S)-2-Aceto-2-hydroxybutanoate + CO2 (R08648, EC 2.2.1.6). Catalysed by acetolactate synthase I/II/III large subunit: A7U43_20450; acetolactate synthase I/III small subunit: A7U43_20445.
7) (S)-2-Aceto-2-hydroxybutanoate <=> (R)-3-Hydroxy-3-methyl-2-oxopentanoate (R05069, EC 1.1.1.86). Catalysed by ketol-acid reductoisomerase: A7U43_20440.
8) (R)-3-Hydroxy-3-methyl-2-oxopentanoate => (R)-2,3-Dihydroxy-3-methylpentanoate. (R)-2,3-Dihydroxy-3-methylpentanoate + NADP+ <=> (R)-3-Hydroxy-3-methyl-2-oxopentanoate + NADPH + H+ (R05068, EC 1.1.1.86). Catalysed by ketol-acid reductoisomerase: A7U43_20440.
9) (R)-2,3-Dihydroxy-3-methylpentanoate => (S)-3-Methyl-2-oxopentanoic acid. (R)-2,3-Dihydroxy-3-methylpentanoate <=> (S)-3-Methyl-2-oxopentanoic acid + H2O (R05070, EC 4.2.1.9). Catalysed by dihydroxy-acid dehydratase: A7U43_01370, A7U43_16900.
10) (S)-3-Methyl-2-oxopentanoic acid <=> L-Isoleucine. L-Isoleucine + 2-Oxoglutarate <=> (S)-3-Methyl-2-oxopentanoic acid + L-Glutamate (R02199, EC 2.6.1.42). Catalysed by branched-chain amino acid aminotransferase: A7U43_13530, A7U43_27130.

[Citrate cycle, first carbon oxidation, oxaloacetate => 2-oxoglutarate (module M00010, complete in this genome)]
1) Oxaloacetate + Acetyl-CoA => Citrate. Citrate + CoA <=> Acetyl-CoA + H2O + Oxaloacetate (R00351, EC 2.3.3.1). Catalysed by citrate synthase: A7U43_08235, A7U43_08255.
2) Citrate => Isocitrate. Citrate <=> cis-Aconitate + H2O (R01325, EC 4.2.1.3). Catalysed by aconitate hydratase A / 2-methylisocitrate dehydratase: A7U43_17375. Then: Isocitrate <=> cis-Aconitate + H2O (R01900, EC 4.2.1.3). Catalysed by aconitate hydratase A / 2-methylisocitrate dehydratase: A7U43_17375. Alternatively: Citrate <=> Isocitrate (R01324, EC 4.2.1.3). Catalysed by aconitate hydratase A / 2-methylisocitrate dehydratase: A7U43_17375.
3) Isocitrate => 2-Oxoglutarate. Isocitrate + NADP+ <=> Oxalosuccinate + NADPH + H+ (R01899, EC 1.1.1.42). Catalysed by isocitrate dehydrogenase: A7U43_09015. Then: Oxalosuccinate <=> 2-Oxoglutarate + CO2 (R00268, EC 1.1.1.42). Catalysed by isocitrate dehydrogenase: A7U43_09015. Alternatively: Isocitrate + NADP+ <=> 2-Oxoglutarate + CO2 + NADPH + H+ (R00267, EC 1.1.1.42). Catalysed by isocitrate dehydrogenase: A7U43_09015.

[Ornithine biosynthesis, glutamate => ornithine (module M00028, complete in this genome)]
1) L-Glutamate => N-Acetyl-L-glutamate. Acetyl-CoA + L-Glutamate <=> CoA + N-Acetyl-L-glutamate (R00259, EC 2.3.1.1). Catalysed by amino-acid N-acetyltransferase: A7U43_18915; glutamate N-acetyltransferase / amino-acid N-acetyltransferase: A7U43_14415; N-acetylglutamate synthase: A7U43_26855.
2) N-Acetyl-L-glutamate => N-Acetyl-L-glutamate 5-phosphate. ATP + N-Acetyl-L-glutamate <=> ADP + N-Acetyl-L-glutamate 5-phosphate (R02649, EC 2.7.2.8). Catalysed by acetylglutamate kinase: A7U43_14420.
3) N-Acetyl-L-glutamate 5-phosphate => N-Acetyl-L-glutamate 5-semialdehyde. N-Acetyl-L-glutamate 5-semialdehyde + Orthophosphate + NADP+ <=> N-Acetyl-L-glutamate 5-phosphate + NADPH + H+ (R03443, EC 1.2.1.38). Catalysed by N-acetyl-gamma-glutamyl-phosphate reductase: A7U43_14410.
4) N-Acetyl-L-glutamate 5-semialdehyde => N-Acetylornithine. N-Acetylornithine + 2-Oxoglutarate <=> N-Acetyl-L-glutamate 5-semialdehyde + L-Glutamate (R02283, EC 2.6.1.11). Catalysed by acetylornithine/N-succinyldiaminopimelate aminotransferase: A7U43_14425.
5) N-Acetylornithine => L-Ornithine. N-Acetylornithine + L-Glutamate <=> L-Ornithine + N-Acetyl-L-glutamate (R02282, EC 2.3.1.35). Catalysed by glutamate N-acetyltransferase / amino-acid N-acetyltransferase: A7U43_14415.

[Leucine biosynthesis, 2-oxoisovalerate => 2-oxoisocaproate (module M00432, complete in this genome)]
1) 3-Methyl-2-oxobutanoic acid + Acetyl-CoA => alpha-Isopropylmalate. alpha-Isopropylmalate + CoA <=> Acetyl-CoA + 3-Methyl-2-oxobutanoic acid + H2O (R01213, EC 2.3.3.13). Catalysed by 2-isopropylmalate synthase: A7U43_05310.
2) alpha-Isopropylmalate => (2R,3S)-3-Isopropylmalate. alpha-Isopropylmalate <=> 2-Isopropylmaleate + H2O (R03968, EC 4.2.1.33). Catalysed by 3-isopropylmalate/(R)-2-methylmalate dehydratase large subunit: A7U43_20360; 3-isopropylmalate/(R)-2-methylmalate dehydratase small subunit: A7U43_20355. Then: (2R,3S)-3-Isopropylmalate <=> 2-Isopropylmaleate + H2O (R04001, EC 4.2.1.33). Catalysed by 3-isopropylmalate/(R)-2-methylmalate dehydratase large subunit: A7U43_20360; 3-isopropylmalate/(R)-2-methylmalate dehydratase small subunit: A7U43_20355.
3) (2R,3S)-3-Isopropylmalate => 4-Methyl-2-oxopentanoate. (2R,3S)-3-Isopropylmalate + NAD+ <=> (2S)-2-Isopropyl-3-oxosuccinate + NADH + H+ (R04426, EC 1.1.1.85). Catalysed by 3-isopropylmalate dehydrogenase: A7U43_20420. Then: 4-Methyl-2-oxopentanoate + CO2 <=> (2S)-2-Isopropyl-3-oxosuccinate (R01652). Non-enzymatic.

[Ectoine biosynthesis, aspartate => ectoine (module M00033, complete in this genome)]
1) L-Aspartate => 4-Phospho-L-aspartate. ATP + L-Aspartate <=> ADP + 4-Phospho-L-aspartate (R00480, EC 2.7.2.4). Catalysed by aspartate kinase: A7U43_05370.
2) 4-Phospho-L-aspartate => L-Aspartate 4-semialdehyde. L-Aspartate 4-semialdehyde + Orthophosphate + NADP+ <=> 4-Phospho-L-aspartate + NADPH + H+ (R02291, EC 1.2.1.11). Catalysed by aspartate-semialdehyde dehydrogenase: A7U43_05375.
3) L-Aspartate 4-semialdehyde => L-2,4-Diaminobutanoate. L-Glutamate + L-Aspartate 4-semialdehyde <=> 2-Oxoglutarate + L-2,4-Diaminobutanoate (R06977, EC 2.6.1.76). Catalysed by diaminobutyrate-2-oxoglutarate transaminase: A7U43_16695.
4) L-2,4-Diaminobutanoate => N(gamma)-Acetyldiaminobutyrate. L-2,4-Diaminobutanoate + Acetyl-CoA <=> N(gamma)-Acetyldiaminobutyrate + CoA (R06978, EC 2.3.1.178). Catalysed by L-2,4-diaminobutyric acid acetyltransferase: A7U43_16700.
5) N(gamma)-Acetyldiaminobutyrate => Ectoine. N(gamma)-Acetyldiaminobutyrate <=> H2O + Ectoine (R06979, EC 4.2.1.108). Catalysed by L-ectoine synthase: ectC (A7U43_16690).

[Isoleucine biosynthesis, pyruvate => 2-oxobutanoate (module M00535, partly present)]
1) Pyruvate => (R)-2-Methylmalate. Reaction R07399.
2) (R)-2-Methylmalate => 2-Methylmaleate. (R)-2-Methylmalate <=> 2-Methylmaleate + H2O (R03896, EC 4.2.1.35). Catalysed by 3-isopropylmalate/(R)-2-methylmalate dehydratase large subunit: A7U43_20360; 3-isopropylmalate/(R)-2-methylmalate dehydratase small subunit: A7U43_20355.
3) 2-Methylmaleate => D-erythro-3-Methylmalate. 2-Methylmaleate + H2O <=> D-erythro-3-Methylmalate (R03898, EC 4.2.1.35). Catalysed by 3-isopropylmalate/(R)-2-methylmalate dehydratase large subunit: A7U43_20360; 3-isopropylmalate/(R)-2-methylmalate dehydratase small subunit: A7U43_20355.
4) D-erythro-3-Methylmalate => 2-Oxobutanoate. 2-Oxobutanoate + CO2 + NADH + H+ <=> D-erythro-3-Methylmalate + NAD+ (R00994, EC 1.1.1.85). Catalysed by 3-isopropylmalate dehydrogenase: A7U43_20420.

[Further reactions]
- 2-Oxoglutarate <=> L-Glutamate. L-Alanine + 2-Oxoglutarate <=> Pyruvate + L-Glutamate (R00258, EC 2.6.1.2). Catalysed by alanine-synthesizing transaminase: A7U43_27550.
- 2-Oxoglutarate => Succinyl-CoA. 2 Reduced ferredoxin + Succinyl-CoA + CO2 + 2 H+ <=> 2 Oxidized ferredoxin + 2-Oxoglutarate + CoA (R01197, EC 1.2.7.11, 1.2.7.3). Catalysed by 2-oxoglutarate/2-oxoacid ferredoxin oxidoreductase subunit alpha: A7U43_12195; 2-oxoglutarate/2-oxoacid ferredoxin oxidoreductase subunit beta: A7U43_12200.
- 2-Oxoglutarate => Succinyl-CoA. 2-Oxoglutarate + CoA + NAD+ <=> Succinyl-CoA + CO2 + NADH + H+ (R08549, EC 1.2.1.105). Catalysed by dihydrolipoyl dehydrogenase: A7U43_26615; multifunctional 2-oxoglutarate metabolism enzyme: kgd (A7U43_10085).
- 2-Oxoadipate => Glutaryl-CoA. 2-Oxoadipate + CoA + NAD+ <=> Glutaryl-CoA + CO2 + NADH + H+ (R01933, EC 1.2.1.-). Catalysed by dihydrolipoyl dehydrogenase: A7U43_26615.
- Pyruvate => Acetyl-CoA. Pyruvate + CoA + NAD+ <=> Acetyl-CoA + CO2 + NADH + H+ (R00209, EC 1.2.1.104). Catalysed by pyruvate dehydrogenase E1 component: A7U43_13155; dihydrolipoyl dehydrogenase: A7U43_26615; pyruvate dehydrogenase E2 component (dihydrolipoyllysine-residue acetyltransferase): A7U43_13500.
- Pyruvate => Acetyl-CoA. 2 Reduced ferredoxin + Acetyl-CoA + CO2 + 2 H+ <=> 2 Oxidized ferredoxin + Pyruvate + CoA (R01196, EC 1.2.7.11). Catalysed by 2-oxoglutarate/2-oxoacid ferredoxin oxidoreductase subunit alpha: A7U43_12195; 2-oxoglutarate/2-oxoacid ferredoxin oxidoreductase subunit beta: A7U43_12200.
- 3-Methyl-2-oxobutanoic acid => 2-Methylpropanoyl-CoA. 3-Methyl-2-oxobutanoic acid + CoA + NAD+ <=> 2-Methylpropanoyl-CoA + CO2 + NADH + H+ (R01210, EC 1.2.1.25). Catalysed by 2-oxoisovalerate dehydrogenase E1 component subunit alpha: A7U43_11715; 2-oxoisovalerate dehydrogenase E1 component subunit beta: A7U43_11720; dihydrolipoyl dehydrogenase: A7U43_26615; 2-oxoisovalerate dehydrogenase E2 component (dihydrolipoyl transacylase): A7U43_11725.
- 2-Oxobutanoate <=> (S)-2-Aminobutanoate. (S)-2-Aminobutanoate + 2-Oxoglutarate <=> 2-Oxobutanoate + L-Glutamate (R10991, EC 2.6.1.42). Catalysed by branched-chain amino acid aminotransferase: A7U43_13530, A7U43_27130.
- (S)-3-Methyl-2-oxopentanoic acid => (S)-2-Methylbutanoyl-CoA. (S)-3-Methyl-2-oxopentanoic acid + CoA + NAD+ <=> (S)-2-Methylbutanoyl-CoA + CO2 + NADH + H+ (R03171, EC 1.2.1.25). Catalysed by 2-oxoisovalerate dehydrogenase E1 component subunit alpha: A7U43_11715; 2-oxoisovalerate dehydrogenase E1 component subunit beta: A7U43_11720; dihydrolipoyl dehydrogenase: A7U43_26615; 2-oxoisovalerate dehydrogenase E2 component (dihydrolipoyl transacylase): A7U43_11725.
- alpha-Isopropylmalate => (2R,3S)-3-Isopropylmalate. (2R,3S)-3-Isopropylmalate <=> alpha-Isopropylmalate (R10170, EC 4.2.1.33). Catalysed by 3-isopropylmalate/(R)-2-methylmalate dehydratase large subunit: A7U43_20360; 3-isopropylmalate/(R)-2-methylmalate dehydratase small subunit: A7U43_20355.
- (2R,3S)-3-Isopropylmalate => 4-Methyl-2-oxopentanoate. (2R,3S)-3-Isopropylmalate + NAD+ <=> 4-Methyl-2-oxopentanoate + CO2 + NADH + H+ (R10052, EC 1.1.1.85). Catalysed by 3-isopropylmalate dehydrogenase: A7U43_20420.
- 4-Methyl-2-oxopentanoate <=> L-Leucine. L-Leucine + 2-Oxoglutarate <=> 4-Methyl-2-oxopentanoate + L-Glutamate (R01090, EC 2.6.1.42). Catalysed by branched-chain amino acid aminotransferase: A7U43_13530, A7U43_27130.
- 4-Methyl-2-oxopentanoate => 3-Methylbutanoyl-CoA. 4-Methyl-2-oxopentanoate + CoA + NAD+ <=> 3-Methylbutanoyl-CoA + CO2 + NADH + H+ (R01651, EC 1.2.1.25). Catalysed by 2-oxoisovalerate dehydrogenase E1 component subunit alpha: A7U43_11715; 2-oxoisovalerate dehydrogenase E1 component subunit beta: A7U43_11720; dihydrolipoyl dehydrogenase: A7U43_26615; 2-oxoisovalerate dehydrogenase E2 component (dihydrolipoyl transacylase): A7U43_11725.
- 2-(2'-Methylthio)ethylmalic acid <=> 3-(2'-Methylthio)ethylmalic acid (R08620, EC 4.2.1.170). Catalysed by 3-isopropylmalate/(R)-2-methylmalate dehydratase large subunit: A7U43_20360.
- Links 2-Oxo-5-methylthiopentanoic acid and Homomethionine. 2-Oxo-5-methylthiopentanoic acid + L-Amino acid <=> Homomethionine + 2-Oxo acid (R08622, EC 2.6.1.-). Catalysed by branched-chain amino acid aminotransferase: A7U43_13530, A7U43_27130.
- 2-(3'-Methylthio)propylmalic acid <=> 3-(3'-Methylthio)propylmalic acid (R08624, EC 4.2.1.170). Catalysed by 3-isopropylmalate/(R)-2-methylmalate dehydratase large subunit: A7U43_20360.
- Links 2-Oxo-6-methylthiohexanoic acid and Dihomomethionine. 2-Oxo-6-methylthiohexanoic acid + L-Amino acid <=> Dihomomethionine + 2-Oxo acid (R08626, EC 2.6.1.-). Catalysed by branched-chain amino acid aminotransferase: A7U43_13530, A7U43_27130.
- 2-(4'-Methylthio)butylmalic acid <=> 3-(4'-Methylthio)butylmalic acid (R08628, EC 4.2.1.170). Catalysed by 3-isopropylmalate/(R)-2-methylmalate dehydratase large subunit: A7U43_20360.
- 2-(5'-Methylthio)pentylmalic acid <=> 3-(5'-Methylthio)pentylmalic acid (R08634, EC 4.2.1.170). Catalysed by 3-isopropylmalate/(R)-2-methylmalate dehydratase large subunit: A7U43_20360.
- 2-(6'-Methylthio)hexylmalic acid <=> 3-(6'-Methylthio)hexylmalic acid (R08641, EC 4.2.1.170). Catalysed by 3-isopropylmalate/(R)-2-methylmalate dehydratase large subunit: A7U43_20360.
- 2-(7'-Methylthio)heptylmalic acid <=> 3-(7'-Methylthio)heptylmalic acid (R08645, EC 4.2.1.170). Catalysed by 3-isopropylmalate/(R)-2-methylmalate dehydratase large subunit: A7U43_20360.

[Modules complete in this genome]
- Valine/isoleucine biosynthesis, pyruvate => valine / 2-oxobutanoate => isoleucine (M00019)
- Ornithine biosynthesis, glutamate => ornithine (M00028)
- Ectoine biosynthesis, aspartate => ectoine (M00033)
- Citrate cycle, first carbon oxidation, oxaloacetate => 2-oxoglutarate (M00010)
- Citrate cycle, second carbon oxidation, 2-oxoglutarate => oxaloacetate (M00011)
- Leucine biosynthesis, 2-oxoisovalerate => 2-oxoisocaproate (M00432)
- Pyruvate oxidation, pyruvate => acetyl-CoA (M00307)
